One subsystem of filtered-Reactions.tbl (DriesClose/Validation-PaRMMoSaHN), a genome-scale metabolic model of an organism or community that the file does not name: 12 reactions and 6 genes.

1. sucrose glucohydrolase, EC 3.2.1.26, 3.2.1.48
   H2O + Sucrose → D-Glucose + D-Fructose  (cytosol)
   Genes: MAHDIM_03940 or MAHDIM_04270
   KEGG R00801, R06087; MetaNetX MNXR104638

2. ATP:D-glucose 6-phosphotransferase, EC 2.7.1.1, 2.7.1.2
   D-Glucose + ATP → H+ + ADP + D-glucose-6-phosphate  (cytosol)
   Genes: MAHDIM_11645
   KEGG R00299; MetaNetX MNXR100612

3. D-glucose-6-phosphate aldose-ketose-isomerase, EC 5.3.1.9
   D-glucose-6-phosphate ⇌ D-fructose-6-phosphate  (cytosol)
   Genes: MAHDIM_12300
   KEGG R00771; MetaNetX MNXR106678

4. beta-D-Glucose 6-phosphate ketol-isomerase, EC 5.3.1.9
   beta-D-Glucose 6-phosphate ⇌ D-fructose-6-phosphate  (cytosol)
   Genes: MAHDIM_12300

5. alpha-D-Glucose 6-phosphate ketol-isomerase, EC 5.3.1.9
   D-glucose-6-phosphate ⇌ beta-D-Glucose 6-phosphate  (cytosol)
   Genes: MAHDIM_12300

6. ATP:D-fructose 6-phosphotransferase, EC 2.7.1.4
   ATP + D-Fructose → H+ + ADP + D-fructose-6-phosphate  (cytosol)
   Genes: MAHDIM_03950 or MAHDIM_08080
   KEGG R00760; MetaNetX MNXR106668

7. ATP:D-fructose 6-phosphotransferase, EC 2.7.1.4
   ATP + D-Fructose → H+ + ADP + 6-O-phosphonato-beta-D-fructofuranose  (cytosol)
   Genes: MAHDIM_03950 or MAHDIM_08080

8. alpha-D-Glucose 6-phosphate ketol-isomerase, EC 5.3.1.9
   6-O-phosphonato-alpha-D-glucopyranose ⇌ 6-O-phosphonato-beta-D-fructofuranose  (cytosol)
   Genes: MAHDIM_12300

9. ATP:beta-D-glucose 6-phosphotransferase, EC 2.7.1.1, 2.7.1.2
   beta-D-Glucose + ATP → H+ + ADP + beta-D-Glucose 6-phosphate  (cytosol)
   Genes: MAHDIM_11645
   KEGG R01600; MetaNetX MNXR107081

10. sucrose alpha-glucohydrolase, EC 3.2.1.26, 3.2.1.48
   H2O + Sucrose → ALPHA-D-GLUCOSE + FRUCTOSE  (cytosol)
   Genes: MAHDIM_03940

11. ATP:alpha-D-glucose 6-phosphotransferase, EC 2.7.1.1, 2.7.1.2
   ATP + ALPHA-D-GLUCOSE → H+ + ADP + 6-O-phosphonato-alpha-D-glucopyranose  (cytosol)
   Genes: MAHDIM_11645

12. ATP:D-fructose 6-phosphotransferase, EC 2.7.1.4
   ATP + FRUCTOSE → H+ + ADP + 6-O-phosphonato-beta-D-fructofuranose  (cytosol)
   Genes: MAHDIM_03950 or MAHDIM_08080

Subsystem: sucrose degradation III (sucrose invertase)